One subsystem of Path2Models BMID000000141990, a genome-scale metabolic model of Rhodococcus erythropolis (strain PR4 / NBRC 100887): 94 reactions and 154 genes.
The model assigns no subsystems; reactions are grouped by the KEGG pathway of their KEGG reaction, so a group may be only a fragment of its pathway. Arrows are two-way because the pipeline did not curate directions.

1. ATP:pyruvate 2-O-phosphotransferase, EC 2.7.1.40
   pyruvate + ATP <-> H(+) + ADP + phosphoenolpyruvate  (intracellular)
   Genes: RER_33460 or RER_37970 or RER_33970 or MetaCyc_GHDE_3387_MONOMER

2. GTP:pyruvate 2-O-phosphotransferase, EC 2.7.1.40
   H(+) + pyruvate + GTP <-> H(+) + GDP(2-) + phosphoenolpyruvate  (intracellular)
   Genes: RER_33460 or RER_37970

3. 2'-Deoxyguanosine 5'-diphosphate:oxidized-thioredoxin 2'-oxidoreductase, EC 1.17.4.1
   thioredoxin + GDP(2-) <-> thioredoxin disulfide + H2O + dGDP  (intracellular)
   Genes: RER_19590 or RER_23520 or RER_23530 or MetaCyc_GHDE_1980_MONOMER

4. ATP:dGMP phosphotransferase, EC 2.7.4.12, 2.7.4.8
   dGDP + ADP <-> ATP + dGMP(2-)  (intracellular)
   Genes: RER_30080

5. 2'-Deoxyguanosine 5'-monophosphate phosphohydrolase, EC 3.1.3.2, 3.1.3.31, 3.1.3.5, 3.1.3.6, 3.6.1.11
   H2O + dGMP(2-) <-> 2'-deoxyguanosine + phosphate  (intracellular)
   Genes: RER_03120

6. Deoxyguanosine:orthophosphate ribosyltransferase, EC 2.4.2.1, 2.4.2.4
   guanine + 2-deoxy-alpha-D-ribose 1-phosphate(2-) <-> 2'-deoxyguanosine + phosphate  (intracellular)
   Genes: RER_20750 or MetaCyc_GHDE_2096_MONOMER

7. dGTP triphosphohydrolase, EC 3.1.5.1
   H2O + dGTP(3-) <-> H(+) + triphosphate(4-) + 2'-deoxyguanosine  (intracellular)
   Genes: RER_37000 or MetaCyc_GHDE_3746_MONOMER

8. ATP:deoxyguanosine 5'-phosphotransferase, EC 2.7.1.113, 2.7.1.74
   H(+) + dGMP(2-) + ADP <-> ATP + 2'-deoxyguanosine  (intracellular)
   Genes: RER_03120

9. 2'-Deoxyguanosine 5'-triphosphate diphosphohydrolase, EC 3.5.4.25, 3.6.1.-, 3.6.1.19, 3.6.1.23, 3.6.1.55, 3.6.1.56
   H2O + dGTP(3-) <-> H(+) + diphosphate(3-) + dGMP(2-)  (intracellular)
   Genes: RER_38780 or RER_43000

10. 5-phosphoribosylamine:diphosphate phospho-alpha-D-ribosyltransferase (glutamate-amidating), EC 2.4.2.14
   H2O + L-glutamine zwitterion + 5-phosphoribosyl diphosphate <-> diphosphate(3-) + 5-phosphonato-D-ribosylaminium(1-) + L-glutamate  (intracellular)
   Genes: RER_48280 or MetaCyc_GHDE_4899_MONOMER

11. Xanthosine-5'-phosphate:L-glutamine amido-ligase (AMP-forming), EC 6.3.4.1, 6.3.5.2
   H2O + 5'-xanthylate(2-) + ATP + L-glutamine zwitterion <-> 2 H(+) + diphosphate(3-) + GMP(3-) + AMP + L-glutamate  (intracellular)
   Genes: RER_19380 or MetaCyc_GHDE_2949_MONOMER or MetaCyc_GHDE_3645_MONOMER or MetaCyc_GHDE_1961_MONOMER

12. 5'-Phosphoribosylformylglycinamide:L-glutamine amido-ligase (ADP-forming), EC 6.3.5.3
   H2O + ATP + L-glutamine zwitterion + N(2)-formyl-N(1)-(5-phospho-D-ribosyl)glycinamide(2-) <-> H(+) + 2-(Formamido)-N1-(5-prime-phosphoribosyl)acetamidine + ADP + L-glutamate + phosphate  (intracellular)
   Genes: RER_10460 or RER_10470 or RER_48320 or MetaCyc_GHDE_1064_MONOMER or MetaCyc_GHDE_1065_MONOMER or MetaCyc_GHDE_4903_MONOMER

13. 2-(Formamido)-N1-(5-phosphoribosyl)acetamidine cyclo-ligase (ADP-forming), EC 6.3.3.1
   H(+) + ATP + 2-(Formamido)-N1-(5-prime-phosphoribosyl)acetamidine <-> H(+) + 5-amino-1-(5-phosphonato-D-ribosyl)imidazol-3-ium + ADP + phosphate  (intracellular)
   Genes: RER_48240 or MetaCyc_GHDE_4895_MONOMER

14. 5-amino-1-(5-phospho-D-ribosyl)imidazole:carbon-dioxide ligase (ADP-forming), EC 6.3.4.18
   2 H(+) + 5-carboxylatoamino-1-(5-O-phosphonato-D-ribosyl)imidazole(3-) + ADP + phosphate <-> ATP + 5-amino-1-(5-phosphonato-D-ribosyl)imidazol-3-ium + bicarbonate  (intracellular)
   Genes: RER_21380 or MetaCyc_GHDE_2159_MONOMER

15. 1-(5-phospho-D-ribosyl)-5-amino-4-imidazolecarboxylate carboxy-lyase, EC 4.1.1.21
   2 H(+) + 5-amino-1-(5-phosphonato-D-ribosyl)imidazole-4-carboxylate <-> CO(2) + 5-amino-1-(5-phosphonato-D-ribosyl)imidazol-3-ium  (intracellular)
   Genes: MetaCyc_GHDE_2159_MONOMER or MetaCyc_GHDE_2160_MONOMER

16. Urea amidohydrolase, EC 3.5.1.5
   2 H(+) + urea + H2O <-> CO(2) + 2 NH4(+)  (intracellular)
   Genes: RER_02880 or RER_02890 or RER_02900 or RER_47980 or RER_48000 or MetaCyc_GHDE_292_MONOMER or MetaCyc_GHDE_293_MONOMER or MetaCyc_GHDE_294_MONOMER or MetaCyc_GHDE_4869_MONOMER or MetaCyc_GHDE_4870_MONOMER or MetaCyc_GHDE_4871_MONOMER

17. 2-oxo-4-hydroxy-4-carboxy-5-ureidoimidazoline decarboxylase, EC 4.1.1.-, 4.1.1.n1
   H(+) + 5-hydroxy-2-oxo-4-ureido-2,5-dihydro-1H-imidazole-5-carboxylate <-> CO(2) + Allantoin  (intracellular)
   Genes: RER_21160 or MetaCyc_GHDE_622_MONOMER

18. (S)(+)-Allantoin racemase, EC 5.1.99.3
   Allantoin <-> Allantoin  (intracellular)
   Genes: RER_47530

19. Allantoin amidohydrolase, EC 3.5.2.5
   H2O + Allantoin <-> H(+) + allantoate  (intracellular)
   Genes: MetaCyc_GHDE_3035_MONOMER

20. Allantoate amidinohydrolase, EC 3.5.3.4
   H2O + allantoate <-> urea + (-)-ureidoglycolate  (intracellular)
   Genes: RER_47590 or MetaCyc_GHDE_4826_MONOMER

21. ATP:carbamate phosphotransferase, EC 2.7.2.2
   2 H(+) + carbamoyl phosphate(2-) + ADP <-> CO(2) + NH4(+) + ATP  (intracellular)

22. Deoxyadenosine aminohydrolase, EC 3.5.4.17, 3.5.4.4
   H(+) + H2O + 2'-deoxyadenosine <-> NH4(+) + 2'-deoxyinosine  (intracellular)
   Genes: RER_20480 or RER_41080 or MetaCyc_GHDE_2069_MONOMER or MetaCyc_GHDE_4169_MONOMER

23. Deoxyinosine:orthophosphate ribosyltransferase, EC 2.4.2.1, 2.4.2.4
   hypoxanthine + 2-deoxy-alpha-D-ribose 1-phosphate(2-) <-> phosphate + 2'-deoxyinosine  (intracellular)
   Genes: RER_20750 or MetaCyc_GHDE_2096_MONOMER

24. Adenosine aminohydrolase, EC 3.5.4.4
   H(+) + H2O + adenosine <-> NH4(+) + inosine  (intracellular)
   Genes: RER_20480 or RER_41080 or MetaCyc_GHDE_2069_MONOMER or MetaCyc_GHDE_4169_MONOMER

25. Inosine 5'-monophosphate phosphohydrolase, EC 3.1.3.1, 3.1.3.31, 3.1.3.5
   inosine + phosphate <-> IMP(2-) + H2O  (intracellular)
   Genes: RER_03120

26. IMP:L-aspartate ligase (GDP-forming), EC 6.3.4.4
   H(+) + IMP(2-) + L-aspartate(1-) + GTP <-> 2 H(+) + GDP(2-) + N(6)-(1,2-dicarboxylatoethyl)-AMP(4-) + phosphate  (intracellular)
   Genes: RER_14280 or RER_50630 or MetaCyc_GHDE_5134_MONOMER or MetaCyc_GHDE_1447_MONOMER

27. N6-(1,2-dicarboxyethyl)AMP AMP-lyase (fumarate-forming), EC 4.3.2.2
   AMP + fumarate(2-) <-> N(6)-(1,2-dicarboxylatoethyl)-AMP(4-)  (intracellular)
   Genes: RER_10250 or MetaCyc_GHDE_1043_MONOMER

28. ATP:GMP phosphotransferase, EC 2.7.4.8
   H(+) + GMP(3-) + ATP <-> GDP(2-) + ADP  (intracellular)
   Genes: RER_30080 or MetaCyc_GHDE_3042_MONOMER

29. polyribonucleotide:phosphate guanylyltransferase, EC 2.7.7.8
   A 3'-phosphopolynucleotide + phosphate <-> GDP(2-) + A 3'-phosphopolynucleotide  (intracellular)
   Genes: RER_26440

30. polyribonucleotide:phosphate adenylyltransferase, EC 2.7.7.8
   A 3'-phosphopolynucleotide + phosphate <-> A 3'-phosphopolynucleotide + ADP  (intracellular)
   Genes: RER_26440

31. ATP:polynucleotide adenylyltransferase, EC 2.7.7.19, 2.7.7.48, 2.7.7.6
   ATP + A 3'-phosphopolynucleotide <-> diphosphate(3-) + A 3'-phosphopolynucleotide  (intracellular)
   Genes: RER_17330 or RER_17340 or RER_18810 or RER_30090

32. GTP:RNA guanylyltransferase (DNA-directed), EC 2.7.7.48, 2.7.7.6
   A 3'-phosphopolynucleotide + GTP <-> diphosphate(3-) + A 3'-phosphopolynucleotide  (intracellular)
   Genes: RER_17330 or RER_17340 or RER_18810 or RER_30090

33. ATP diphosphate-lyase (cyclizing; 3',5'-cyclic-AMP-forming), EC 4.6.1.1
   ATP <-> diphosphate(3-) + 3',5'-cyclic AMP(1-)  (intracellular)
   Genes: RER_10750 or RER_38990 or RER_50570 or MetaCyc_GHDE_1093_MONOMER or MetaCyc_GHDE_1505_MONOMER or MetaCyc_GHDE_3952_MONOMER or MetaCyc_GHDE_5128_MONOMER

34. Deoxyadenosine 5'-triphosphate:DNA deoxynucleotidyltransferase (DNA-directed), EC 2.7.7.7
   diphosphate(3-) + DNA <-> dATP + DNA  (intracellular)
   Genes: RER_00020 or RER_03760 or RER_05140 or RER_33220 or RER_35310 or RER_35910 or RER_37690 or RER_49910 or RER_52330

35. ATP:dADP phosphotransferase, EC 2.7.4.6
   ATP + dADP <-> dATP + ADP  (intracellular)
   Genes: RER_37970 or RER_33460 or MetaCyc_GHDE_3843_MONOMER

36. dATP:pyruvate 2-O-phosphotransferase, EC 2.7.1.40
   pyruvate + dATP <-> H(+) + dADP + phosphoenolpyruvate  (intracellular)
   Genes: RER_33460 or RER_37970

37. 2'-Deoxyadenosine 5'-diphosphate:oxidized-thioredoxin 2'-oxidoreductase, EC 1.17.4.1
   thioredoxin + ADP <-> thioredoxin disulfide + H2O + dADP  (intracellular)
   Genes: RER_19590 or RER_23520 or RER_23530 or MetaCyc_GHDE_2377_MONOMER or MetaCyc_GHDE_2378_MONOMER

38. ATP:dAMP phosphotransferase, EC 2.7.4.11, 2.7.4.3
   dADP + ADP <-> ATP + dAMP  (intracellular)
   Genes: RER_18740

39. 2'-Deoxyadenosine 5'-monophosphate phosphohydrolase, EC 3.1.3.5
   H2O + dAMP <-> 2'-deoxyadenosine + phosphate  (intracellular)
   Genes: RER_03120

40. Deoxyadenosine:orthophosphate ribosyltransferase, EC 2.4.2.1, 2.4.2.4
   adenine + 2-deoxy-alpha-D-ribose 1-phosphate(2-) <-> 2'-deoxyadenosine + phosphate  (intracellular)
   Genes: RER_20750

41. ATP:deoxyadenosine 5'-phosphotransferase, EC 2.7.1.74, 2.7.1.76
   H(+) + dAMP + ADP <-> ATP + 2'-deoxyadenosine  (intracellular)
   Genes: RER_03120

42. dGTP:pyruvate 2-O-phosphotransferase, EC 2.7.1.40
   pyruvate + dGTP(3-) <-> H(+) + dGDP + phosphoenolpyruvate  (intracellular)
   Genes: RER_33460 or RER_37970

43. ATP:dGDP phosphotransferase, EC 2.7.4.6
   H(+) + ATP + dGDP <-> dGTP(3-) + ADP  (intracellular)
   Genes: RER_37970 or RER_33460 or MetaCyc_GHDE_3843_MONOMER

44. Deoxyguanosine 5'-triphosphate:DNA deoxynucleotidyltransferase (DNA-directed), EC 2.7.7.7
   diphosphate(3-) + DNA <-> dGTP(3-) + DNA  (intracellular)
   Genes: RER_00020 or RER_03760 or RER_05140 or RER_33220 or RER_35310 or RER_35910 or RER_37690 or RER_49910 or RER_52330

45. AMP:diphosphate phospho-D-ribosyltransferase, EC 2.4.2.7, 2.4.2.8
   adenine + 5-phosphoribosyl diphosphate <-> diphosphate(3-) + AMP  (intracellular)
   Genes: RER_29300 or MetaCyc_GHDE_2964_MONOMER

46. Xanthosine-5'-phosphate:ammonia ligase (AMP-forming), EC 6.3.4.1, 6.3.5.2
   2 H(+) + diphosphate(3-) + GMP(3-) + AMP <-> NH4(+) + 5'-xanthylate(2-) + ATP  (intracellular)
   Genes: RER_19380 or MetaCyc_GHDE_1961_MONOMER

47. Guanine aminohydrolase, EC 3.5.4.3
   H(+) + H2O + guanine <-> NH4(+) + 9H-xanthine  (intracellular)
   Genes: RER_42040 or MetaCyc_GHDE_4265_MONOMER

48. Xanthosine:orthophosphate ribosyltransferase, EC 2.4.2.-, 2.4.2.1
   9H-xanthine + alpha-D-ribose 1-phosphate(2-) <-> xanthosine + phosphate  (intracellular)
   Genes: RER_20750 or MetaCyc_GHDE_2370_MONOMER or MetaCyc_GHDE_2096_MONOMER

49. Xanthosine 5'-phosphate phosphohydrolase, EC 3.1.3.5
   H2O + 5'-xanthylate(2-) <-> xanthosine + phosphate  (intracellular)
   Genes: RER_03120

50. XMP:pyrophosphate phosphoribosyltransferase, EC 2.4.2.22, 2.4.2.8
   9H-xanthine + 5-phosphoribosyl diphosphate <-> diphosphate(3-) + 5'-xanthylate(2-)  (intracellular)
   Genes: RER_06210

51. IMP:diphosphate phospho-D-ribosyltransferase, EC 2.4.2.8
   hypoxanthine + 5-phosphoribosyl diphosphate <-> diphosphate(3-) + IMP(2-)  (intracellular)
   Genes: RER_06210 or MetaCyc_GHDE_638_MONOMER

52. IMP:NAD+ oxidoreductase, EC 1.1.1.205
   H(+) + NADH(2-) + 5'-xanthylate(2-) <-> IMP(2-) + H2O + NAD(+)  (intracellular)
   Genes: RER_19330 or RER_19340 or RER_30980 or MetaCyc_GHDE_1957_MONOMER or MetaCyc_GHDE_1956_MONOMER or MetaCyc_GHDE_3132_MONOMER

53. Inosine 5'-triphosphate pyrophosphohydrolase, EC 3.6.1.-, 3.6.1.19, 3.6.1.8
   H2O + ITP(3-) <-> H(+) + diphosphate(3-) + IMP(2-)  (intracellular)
   Genes: RER_38780 or RER_43000

54. IMP 1,2-hydrolase (decyclizing), EC 2.1.2.3, 3.5.4.10
   IMP(2-) + H2O <-> 5-formamido-1-(5-phospho-D-ribosyl)imidazole-4-carboxamide(2-)  (intracellular)
   Genes: RER_44230 or MetaCyc_GHDE_4488_MONOMER

55. 10-Formyltetrahydrofolate:5'-phosphoribosyl-5-amino-4-imidazolecarboxamide formyltransferase, EC 2.1.2.3
   10-formyltetrahydrofolate(2-) + 5-amino-1-(5-phospho-D-ribosyl)imidazole-4-carboxamide(2-) <-> 5-formamido-1-(5-phospho-D-ribosyl)imidazole-4-carboxamide(2-) + (6S)-5,6,7,8-tetrahydrofolate  (intracellular)
   Genes: RER_44230 or RER_14380 or RER_44240 or MetaCyc_GHDE_4488_MONOMER

56. 5-formaminoimidazole-4-carboxamide-1-beta-D-ribofuranosyl 5'-monophosphate synthetase, EC 6.3.4.-
   ATP + 5-amino-1-(5-phospho-D-ribosyl)imidazole-4-carboxamide(2-) + formate <-> 5-formamido-1-(5-phospho-D-ribosyl)imidazole-4-carboxamide(2-) + ADP + phosphate  (intracellular)
   Genes: RER_44230

57. 10-Formyltetrahydrofolate:5'-phosphoribosylglycinamide formyltransferase, EC 2.1.2.2
   H(+) + N(2)-formyl-N(1)-(5-phospho-D-ribosyl)glycinamide(2-) + (6S)-5,6,7,8-tetrahydrofolate <-> 10-formyltetrahydrofolate(2-) + N(1)-(5-phospho-D-ribosyl)glycinamide(1-)  (intracellular)
   Genes: RER_14380 or RER_44240 or RER_44230 or MetaCyc_GHDE_1457_MONOMER or MetaCyc_GHDE_4489_MONOMER

58. 5-Phospho-D-ribosylamine:glycine ligase (ADP-forming), EC 6.3.4.13
   H(+) + N(1)-(5-phospho-D-ribosyl)glycinamide(1-) + ADP + phosphate <-> glycine + ATP + 5-phosphonato-D-ribosylaminium(1-)  (intracellular)
   Genes: RER_10110 or MetaCyc_GHDE_1029_MONOMER

59. 5'-Inosinate phosphoribohydrolase, EC 3.2.2.12
   hypoxanthine + D-ribose 5-phosphate <-> IMP(2-) + H2O  (intracellular)
   Genes: RER_06210

60. GMP:diphosphate 5-phospho-alpha-D-ribosyltransferase, EC 2.4.2.22, 2.4.2.7, 2.4.2.8
   guanine + 5-phosphoribosyl diphosphate <-> diphosphate(3-) + GMP(3-)  (intracellular)
   Genes: RER_06210 or RER_29300 or MetaCyc_GHDE_638_MONOMER

61. Guanosine 5'-monophosphate phosphohydrolase, EC 3.1.3.1, 3.1.3.2, 3.1.3.25, 3.1.3.31, 3.1.3.5, 3.1.3.6, 3.6.1.11
   guanosine + phosphate <-> GMP(3-) + H2O  (intracellular)
   Genes: RER_03120 or MetaCyc_GHDE_1470_MONOMER

62. GTP diphosphohydrolase (diphosphate-forming), EC 3.5.4.25, 3.6.1.19, 3.6.1.55, 3.6.1.8, 3.6.1.9
   H2O + GTP <-> H(+) + diphosphate(3-) + GMP(3-)  (intracellular)
   Genes: RER_38780 or RER_43000

63. ATP:sulfate adenylyltransferase, EC 2.7.7.4
   H(+) + ATP + sulfate <-> diphosphate(3-) + adenosine 5'-phosphosulfate  (intracellular)
   Genes: RER_01260 or RER_01270 or RER_16530 or RER_16540 or RER_37480 or RER_37490 or RER_39360 or RER_39370 or MetaCyc_GHDE_130_MONOMER or MetaCyc_GHDE_1672_MONOMER or MetaCyc_GHDE_3794_MONOMER or MetaCyc_GHDE_3795_MONOMER or MetaCyc_GHDE_3994_MONOMER

64. ATP:adenylylsulfate 3'-phosphotransferase, EC 2.7.1.25
   H(+) + 3'-phosphoadenosine-5'-phosphosulfate + ADP <-> adenosine 5'-phosphosulfate + ATP  (intracellular)
   Genes: RER_01260 or RER_16540 or RER_39360 or RER_16520 or RER_39350 or MetaCyc_GHDE_129_MONOMER or MetaCyc_GHDE_1673_MONOMER or MetaCyc_GHDE_3993_MONOMER

65. XTP pyrophosphohydrolase, EC 3.6.1.-, 3.6.1.19
   H(+) + diphosphate(3-) + 5'-xanthylate(2-) <-> XTP(3-) + H2O  (intracellular)
   Genes: RER_38780 or RER_43000

66. 2'-Deoxyinosine-5'-triphosphate pyrophosphohydrolase, EC 3.6.1.-, 3.6.1.19
   dITP + H2O <-> H(+) + diphosphate(3-) + dIMP  (intracellular)
   Genes: RER_38780 or RER_43000

67. GTP diphosphate-lyase (cyclizing; 3',5'-cyclic-GMP-forming), EC 4.6.1.1, 4.6.1.2
   diphosphate(3-) + 3',5'-cyclic GMP(1-) <-> GTP  (intracellular)
   Genes: RER_10750 or RER_38990 or RER_50570

68. 1-(5'-Phosphoribosyl)-5-amino-4-imidazolecarboxamide:pyrophosphate phosphoribosyltransferase, EC 2.4.2.7
   5-phosphoribosyl diphosphate + 5-amino-4-imidazolecarboxyamide <-> diphosphate(3-) + 5-amino-1-(5-phospho-D-ribosyl)imidazole-4-carboxamide(2-)  (intracellular)
   Genes: RER_29300

69. 1-(5'-Phosphoribosyl)-5-amino-4-(N-succinocarboxamide)-imidazole AMP-lyase, EC 4.3.2.2
   (2S)-2-[5-amino-1-(5-O-phosphonato-beta-D-ribosyl)imidazole-4-carboxamido]succinate <-> 5-amino-1-(5-phospho-D-ribosyl)imidazole-4-carboxamide(2-) + fumarate(2-)  (intracellular)
   Genes: RER_10250 or MetaCyc_GHDE_1043_MONOMER

70. guanosine-3',5'-bis(diphosphate) 3'-diphosphohydrolase, EC 3.1.7.2
   H(+) + guanosine 3',5'-bis(diphosphate) + H2O <-> diphosphate(3-) + GDP(2-)  (intracellular)
   Genes: MetaCyc_GHDE_2965_MONOMER

71. ATP:GDP phosphotransferase, EC 2.7.4.6, 2.7.4.8
   H(+) + GTP + ADP <-> ATP + GDP(2-)  (intracellular)
   Genes: RER_37970 or RER_33460

72. GTP phosphohydrolase, EC 3.6.1.15, 3.6.1.3, 3.6.1.5, 3.6.5.-, 3.6.5.1, 3.6.5.2, 3.6.5.3, 3.6.5.4, 3.6.5.5, 3.6.5.6, 3.6.5.n1
   H(+) + H2O + GTP <-> H(+) + GDP(2-) + phosphate  (intracellular)
   Genes: MetaCyc_GHDE_1786_MONOMER or MetaCyc_GHDE_1787_MONOMER or MetaCyc_GHDE_2202_MONOMER or MetaCyc_GHDE_3838_MONOMER

73. urate,NADH:oxygen oxidoreductase (5-hydroxyisourate forming), EC 1.14.13.113
   H(+) + NADH(2-) + dioxygen + 7,9-dihydro-1H-purine-2,6,8(3H)-trione <-> 5-hydroxyisouric acid + H2O + NAD(+)  (intracellular)
   Genes: RER_21140

74. Urate:oxygen oxidoreductase, EC 1.7.3.3
   H2O + dioxygen + 7,9-dihydro-1H-purine-2,6,8(3H)-trione <-> 5-hydroxyisouric acid + hydrogen peroxide  (intracellular)
   Genes: RER_21140

75. 5-hydroxyisourate amidohydrolase, EC 3.5.2.17
   H(+) + 5-hydroxy-2-oxo-4-ureido-2,5-dihydro-1H-imidazole-5-carboxylate <-> 5-hydroxyisouric acid + H2O  (intracellular)
   Genes: RER_21150 or MetaCyc_GHDE_2136_MONOMER

76. hypoxanthine:NAD+ oxidoreductase, EC 1.1.1.204, 1.17.1.4
   H2O + hypoxanthine + NAD(+) <-> H(+) + NADH(2-) + 9H-xanthine  (intracellular)
   Genes: MetaCyc_GHDE_2132_MONOMER or MetaCyc_GHDE_3432_MONOMER

77. inosine:phosphate alpha-D-ribosyltransferase, EC 2.4.2.1, 2.4.2.15, 2.4.2.44
   hypoxanthine + alpha-D-ribose 1-phosphate(2-) <-> inosine + phosphate  (intracellular)
   Genes: RER_20750 or MetaCyc_GHDE_2096_MONOMER

78. ATP:D-ribose-5-phosphate diphosphotransferase, EC 2.7.6.1
   H(+) + AMP + 5-phosphoribosyl diphosphate <-> ATP + D-ribose 5-phosphate  (intracellular)
   Genes: RER_43110 or MetaCyc_GHDE_4375_MONOMER

79. D-Ribose 1,5-phosphomutase, EC 5.4.2.2, 5.4.2.7
   alpha-D-ribose 1-phosphate(2-) <-> D-ribose 5-phosphate  (intracellular)
   Genes: RER_23280

80. ADP-ribose ribophosphohydrolase, EC 3.6.1.-, 3.6.1.13, 3.6.1.21, 3.6.1.53
   H2O + ADP-D-ribose <-> 2 H(+) + AMP + D-ribose 5-phosphate  (intracellular)
   Genes: RER_32610 or MetaCyc_GHDE_3298_MONOMER

81. 1-(5-Phosphoribosyl)-5-amino-4-carboxyimidazole:L-aspartate ligase (ADP-forming), EC 6.3.2.6
   H(+) + (2S)-2-[5-amino-1-(5-O-phosphonato-beta-D-ribosyl)imidazole-4-carboxamido]succinate + ADP + phosphate <-> ATP + L-aspartate(1-) + 5-amino-1-(5-phosphonato-D-ribosyl)imidazole-4-carboxylate  (intracellular)
   Genes: RER_10330 or MetaCyc_GHDE_1051_MONOMER

82. 5-carboxyamino-1-(5-phospho-D-ribosyl)imidazole carboxymutase, EC 5.4.99.18
   5-amino-1-(5-phosphonato-D-ribosyl)imidazole-4-carboxylate <-> 5-carboxylatoamino-1-(5-O-phosphonato-D-ribosyl)imidazole(3-)  (intracellular)
   Genes: RER_21390 or MetaCyc_GHDE_2160_MONOMER

83. ATP:ADP phosphatransferase, EC 2.4.2.12, 2.7.4.6, 3.6.4.10
   ATP + ADP <-> ATP + ADP  (intracellular)
   Genes: RER_37970 or RER_33460

84. ATP:AMP phosphotransferase, EC 2.7.4.3
   AMP + ATP <-> 2 ADP  (intracellular)
   Genes: RER_18740 or MetaCyc_GHDE_1897_MONOMER

85. ATP:adenosine 5'-phosphotransferase, EC 2.7.1.20, 2.7.1.74
   H(+) + AMP + ADP <-> adenosine + ATP  (intracellular)
   Genes: RER_36040 or RER_03120 or MetaCyc_GHDE_3646_MONOMER

86. Adenosine 5'-monophosphate phosphohydrolase, EC 3.1.3.1, 3.1.3.2, 3.1.3.31, 3.1.3.5, 3.1.3.6, 3.6.1.11, 3.6.1.5, 3.6.1.9
   adenosine + phosphate <-> AMP + H2O  (intracellular)
   Genes: RER_03120 or RER_36040

87. Adenosine:phosphate alpha-D-ribosyltransferase, EC 2.4.2.1, 2.4.2.28
   adenosine + phosphate <-> adenine + alpha-D-ribose 1-phosphate(2-)  (intracellular)
   Genes: RER_20750 or MetaCyc_GHDE_2096_MONOMER

88. Adenosine ribohydrolase, EC 3.2.2.1, 3.2.2.7, 3.2.2.8
   H2O + adenosine <-> adenine + beta-D-ribose  (intracellular)
   Genes: RER_20750

89. guanosine:phosphate alpha-D-ribosyltransferase, EC 2.4.2.1, 2.4.2.15
   guanine + alpha-D-ribose 1-phosphate(2-) <-> guanosine + phosphate  (intracellular)
   Genes: RER_20750 or MetaCyc_GHDE_2096_MONOMER

90. ATP:IDP phosphotransferase, EC 2.7.4.6
   H(+) + ATP + IDP <-> ITP(3-) + ADP  (intracellular)
   Genes: RER_37970

91. guanosine 3'-diphosphate 5'-triphosphate 5'-phosphohydrolase, EC 3.6.1.11, 3.6.1.40
   2 H(+) + guanosine 3',5'-bis(diphosphate) + phosphate <-> H(+) + guanosine 3'-diphosphate 5'-triphosphate + H2O  (intracellular)
   Genes: RER_16240 or RER_42800

92. ATP:GTP 3'-diphosphotransferase, EC 2.7.6.5
   H(+) + AMP + guanosine 3'-diphosphate 5'-triphosphate <-> ATP + GTP  (intracellular)
   Genes: RER_29310 or MetaCyc_GHDE_2965_MONOMER

93. ATP:dIDP phosphotransferase, EC 2.7.4.6
   dIDP + ATP <-> dITP + ADP  (intracellular)
   Genes: RER_37970

94. ATP phosphohydrolase, EC 3.6.3.6
   H2O + ATP <-> H(+) + ADP + phosphate  (intracellular)
   Genes: MetaCyc_GHDE_501_MONOMER or MetaCyc_GHDE_1534_MONOMER or MetaCyc_GHDE_1939_MONOMER or MetaCyc_GHDE_3931_MONOMER

Genes: RER_33460, RER_37970, RER_33970, MetaCyc_GHDE_3387_MONOMER, RER_43110, MetaCyc_GHDE_4375_MONOMER, RER_23280, RER_19590, RER_23520, RER_23530, MetaCyc_GHDE_1980_MONOMER, RER_48280, MetaCyc_GHDE_4899_MONOMER, RER_10110, MetaCyc_GHDE_1029_MONOMER, RER_14380, RER_44240, RER_44230, MetaCyc_GHDE_1457_MONOMER, MetaCyc_GHDE_4489_MONOMER, RER_48240, MetaCyc_GHDE_4895_MONOMER, MetaCyc_GHDE_4488_MONOMER, RER_10250, MetaCyc_GHDE_1043_MONOMER, RER_10330, MetaCyc_GHDE_1051_MONOMER, RER_26440, RER_10750, RER_38990, RER_50570, MetaCyc_GHDE_1093_MONOMER, MetaCyc_GHDE_1505_MONOMER, MetaCyc_GHDE_3952_MONOMER, MetaCyc_GHDE_5128_MONOMER, RER_17330, RER_17340, RER_18810, RER_30090, RER_00020, RER_03760, RER_05140, RER_33220, RER_35310, RER_35910, RER_37690, RER_49910, RER_52330, MetaCyc_GHDE_3843_MONOMER, MetaCyc_GHDE_2377_MONOMER, MetaCyc_GHDE_2378_MONOMER, RER_18740, MetaCyc_GHDE_1897_MONOMER, RER_14280, RER_50630, MetaCyc_GHDE_5134_MONOMER, MetaCyc_GHDE_1447_MONOMER, RER_03120, RER_36040, MetaCyc_GHDE_3646_MONOMER, RER_29300, MetaCyc_GHDE_2964_MONOMER, RER_20480, RER_41080, MetaCyc_GHDE_2069_MONOMER, MetaCyc_GHDE_4169_MONOMER, RER_20750, MetaCyc_GHDE_2096_MONOMER, MetaCyc_GHDE_2370_MONOMER, RER_19330, RER_19340, RER_30980, MetaCyc_GHDE_1957_MONOMER, MetaCyc_GHDE_1956_MONOMER, MetaCyc_GHDE_3132_MONOMER, RER_19380, MetaCyc_GHDE_1961_MONOMER, MetaCyc_GHDE_2949_MONOMER, MetaCyc_GHDE_3645_MONOMER, RER_06210, MetaCyc_GHDE_638_MONOMER, MetaCyc_GHDE_1470_MONOMER, RER_30080, MetaCyc_GHDE_3042_MONOMER, RER_42040, MetaCyc_GHDE_4265_MONOMER, RER_47590, MetaCyc_GHDE_4826_MONOMER, RER_21140, RER_02880, RER_02890, RER_02900, RER_47980, RER_48000, MetaCyc_GHDE_292_MONOMER, MetaCyc_GHDE_293_MONOMER, MetaCyc_GHDE_294_MONOMER, MetaCyc_GHDE_4869_MONOMER, MetaCyc_GHDE_4870_MONOMER, MetaCyc_GHDE_4871_MONOMER, RER_47530, RER_21150, MetaCyc_GHDE_2136_MONOMER, RER_16240, RER_42800, RER_29310, MetaCyc_GHDE_2965_MONOMER, RER_01260, RER_01270, RER_16530, RER_16540, RER_37480, RER_37490, RER_39360, RER_39370, MetaCyc_GHDE_130_MONOMER, MetaCyc_GHDE_1672_MONOMER, MetaCyc_GHDE_3794_MONOMER, MetaCyc_GHDE_3795_MONOMER, MetaCyc_GHDE_3994_MONOMER, RER_16520, RER_39350, MetaCyc_GHDE_129_MONOMER, MetaCyc_GHDE_1673_MONOMER, MetaCyc_GHDE_3993_MONOMER, RER_10460, RER_10470, RER_48320, MetaCyc_GHDE_1064_MONOMER, MetaCyc_GHDE_1065_MONOMER, MetaCyc_GHDE_4903_MONOMER, RER_38780, RER_43000, RER_37000, MetaCyc_GHDE_3746_MONOMER, RER_32610, MetaCyc_GHDE_3298_MONOMER, RER_21380, MetaCyc_GHDE_2159_MONOMER, RER_21390, MetaCyc_GHDE_2160_MONOMER, RER_21160, MetaCyc_GHDE_622_MONOMER, MetaCyc_GHDE_1786_MONOMER, MetaCyc_GHDE_1787_MONOMER, MetaCyc_GHDE_2202_MONOMER, MetaCyc_GHDE_3838_MONOMER, MetaCyc_GHDE_501_MONOMER, MetaCyc_GHDE_1534_MONOMER, MetaCyc_GHDE_1939_MONOMER, MetaCyc_GHDE_3931_MONOMER, MetaCyc_GHDE_2132_MONOMER, MetaCyc_GHDE_3432_MONOMER, MetaCyc_GHDE_3035_MONOMER

Subsystem: Purine metabolism